Fructose and mannose metabolism in Ligilactobacillus salivarius DSM 20555 = ATCC 11741
Subsystem of Lactobacillus salivarius DSM 20555 = ATCC 11741 (Tjmoutinho/Lactobacillus), a genome-scale metabolic model of Ligilactobacillus salivarius DSM 20555 = ATCC 11741. It holds 10 reactions and 12 genes.
The model file names no subsystems; reactions are grouped by the subsystem or pathway that their identifiers have in BiGG, VMH, KEGG or MetaCyc, so a group may be only a fragment of its pathway.

1. D-sorbitol-6-phosphate:NAD 2-oxidoreductase, EC 1.1.1.140
   NAD + Sorbitol 6-phosphate <-> NADH + H+ + D-fructose-6-phosphate  (cytosol)
   Genes: 1423799_._3_._peg_._513 or 1423799_._3_._peg_._513

2. ATP:6-deoxy-L-galactose 1-phosphotransferase, EC 2.7.1.52
   ATP + L-Fucose <-> ADP + H+ + L-Fucose 1-phosphate  (cytosol)
   Genes: 1423799_._3_._peg_._619

3. ATP:D-fructose 1-phosphotransferase, EC 2.7.1.3
   ATP + D-Fructose <-> ADP + H+ + D-fructose-1-phosphate  (cytosol)
   Genes: 1423799_._3_._peg_._1010

4. ATP:D-fructose-1-phosphate 6-phosphotransferase, EC 2.7.1.56
   ATP + D-fructose-1-phosphate <-> ADP + H+ + D-fructose-1,6-bisphosphate  (cytosol)
   Genes: 1423799_._3_._peg_._619 or 1423799_._3_._peg_._655

5. D-Fructose 1-phosphate D-glyceraldehyde-3-phosphate-lyase, EC 4.1.2.13
   D-fructose-1-phosphate <-> Glycerone-phosphate + D-Glyceraldehyde  (cytosol)
   Genes: 1423799_._3_._peg_._994

6. L-Rhamnulose-1-phosphate lactaldehyde-lyase, EC 4.1.2.19
   L-Rhamnulose 1-phosphate <-> Glycerone-phosphate + L-Lactaldehyde  (cytosol)
   Genes: 1423799_._3_._peg_._692 or (1423799_._3_._peg_._1099 or 1423799_._3_._peg_._1183)

7. ATP:D-glyceraldehyde 3-phosphotransferase, EC 2.7.1.28
   ATP + D-Glyceraldehyde <-> ADP + H+ + Glyceraldehyde3-phosphate  (cytosol)
   Genes: 1423799_._3_._peg_._1926

8. L-Rhamnose ketol-isomerase, EC 5.3.1.14
   L-Rhamnose <-> L-Rhamnulose  (cytosol)
   Genes: 1423799_._3_._peg_._693 or 1423799_._3_._peg_._693

9. ATP:L-rhamnulose 1-phosphotransferase, EC 2.7.1.5
   ATP + L-Rhamnulose <-> ADP + H+ + L-Rhamnulose 1-phosphate  (cytosol)
   Genes: 1423799_._3_._peg_._695

10. D-Mannose 6-phosphate 1,6-phosphomutase, EC 5.4.2.8
   D-mannose-6-phosphate <-> D-Mannose1-phosphate  (cytosol)
   Genes: 1423799_._3_._peg_._853

Genes: 1423799_._3_._peg_._1926, 1423799_._3_._peg_._619, 1423799_._3_._peg_._655, 1423799_._3_._peg_._695, 1423799_._3_._peg_._513, 1423799_._3_._peg_._1010, 1423799_._3_._peg_._994, 1423799_._3_._peg_._693, 1423799_._3_._peg_._692, 1423799_._3_._peg_._1099, 1423799_._3_._peg_._1183, 1423799_._3_._peg_._853